# Pyrimidine metabolism - Anoxybacillus sp. B2M1
KEGG pathway anm00240
Organism: Anoxybacillus sp. B2M1 (Prokaryotes > Bacteria > Bacilli > Anoxybacillus)
Genes are placed on KEGG's reference pathway by orthology. The organism may not use every step.
Class: Metabolism > Nucleotide metabolism

## Pyrimidine degradation, uracil => beta-alanine, thymine => 3-aminoisobutanoate (module M00046, complete in this genome)
1) Uracil <=> 5,6-Dihydrouracil. 5,6-Dihydrouracil + NAD+ <=> Uracil + NADH + H+ (R00977, EC 1.3.1.1). Catalysed by dihydropyrimidine dehydrogenase (NAD+) subunit PreT: GFC28_992; dihydropyrimidine dehydrogenase (NAD+) subunit PreA: GFC28_991.
2) 5,6-Dihydrouracil <=> 3-Ureidopropionate. 5,6-Dihydrouracil + H2O <=> 3-Ureidopropionate (R02269, EC 3.5.2.2). Catalysed by dihydropyrimidinase: hydA (GFC28_990).
3) 3-Ureidopropionate => beta-Alanine. 3-Ureidopropionate + H2O <=> beta-Alanine + CO2 + Ammonia (R00905, EC 3.5.1.6). Catalysed by beta-ureidopropionase / N-carbamoyl-L-amino-acid hydrolase: GFC28_2450.
4) New starting compound: Thymine <=> (R)-5,6-Dihydrothymine. (R)-5,6-Dihydrothymine + NAD+ <=> Thymine + NADH + H+ (R11026, EC 1.3.1.1). Catalysed by dihydropyrimidine dehydrogenase (NAD+) subunit PreT: GFC28_992; dihydropyrimidine dehydrogenase (NAD+) subunit PreA: GFC28_991.
5) (R)-5,6-Dihydrothymine <=> (R)-3-Ureidoisobutyrate. (R)-5,6-Dihydrothymine + H2O <=> (R)-3-Ureidoisobutyrate (R03055, EC 3.5.2.2). Catalysed by dihydropyrimidinase: hydA.
6) (R)-3-Ureidoisobutyrate => (R)-3-Amino-2-methylpropanoate. (R)-3-Ureidoisobutyrate + H2O <=> (R)-3-Amino-2-methylpropanoate + CO2 + Ammonia (R04666, EC 3.5.1.6). Catalysed by beta-ureidopropionase / N-carbamoyl-L-amino-acid hydrolase: GFC28_2450.

## Pyrimidine ribonucleotide biosynthesis, UMP => UDP/UTP,CDP/CTP (module M00052, complete in this genome)
1) UMP <=> UDP. ATP + UMP <=> ADP + UDP (R00158, EC 2.7.4.22). Catalysed by uridylate kinase: pyrH (GFC28_1204).
2) UDP <=> UTP. ATP + UDP <=> ADP + UTP (R00156, EC 2.7.4.6). Catalysed by nucleoside-diphosphate kinase: GFC28_144.
3) UTP => CTP. ATP + UTP + Ammonia <=> ADP + Orthophosphate + CTP (R00571, EC 6.3.4.2). Catalysed by CTP synthase: pyrG (GFC28_2790). Alternatively: ATP + UTP + L-Glutamine + H2O <=> ADP + Orthophosphate + CTP + L-Glutamate (R00573, EC 6.3.4.2). Catalysed by CTP synthase: pyrG.
4) CTP <=> CDP. ATP + CDP <=> ADP + CTP (R00570, EC 2.7.4.6). Catalysed by nucleoside-diphosphate kinase: GFC28_144.

## Deoxyribonucleotide biosynthesis, ADP/GDP/CDP/UDP => dATP/dGTP/dCTP/dUTP (module M00053, complete in this genome)
1) ADP => dADP. dADP + Thioredoxin disulfide + H2O <=> Thioredoxin + ADP (R02017, EC 1.17.4.1). Catalysed by ribonucleoside-diphosphate reductase alpha chain: GFC28_1947, GFC28_3752; ribonucleoside-diphosphate reductase beta chain: nrdB (GFC28_1948).
2) dADP => dATP. ATP + dADP <=> ADP + dATP (R01137, EC 2.7.4.6). Catalysed by nucleoside-diphosphate kinase: GFC28_144.
3) New starting compound: GDP => dGDP. dGDP + Thioredoxin disulfide + H2O <=> GDP + Thioredoxin (R02019, EC 1.17.4.1). Catalysed by ribonucleoside-diphosphate reductase alpha chain: GFC28_1947, GFC28_3752; ribonucleoside-diphosphate reductase beta chain: nrdB.
4) dGDP => dGTP. ATP + dGDP <=> ADP + dGTP (R01857, EC 2.7.4.6). Catalysed by nucleoside-diphosphate kinase: GFC28_144.
5) New starting compound: CDP => dCDP. dCDP + Thioredoxin disulfide + H2O <=> Thioredoxin + CDP (R02024, EC 1.17.4.1). Catalysed by ribonucleoside-diphosphate reductase alpha chain: GFC28_1947, GFC28_3752; ribonucleoside-diphosphate reductase beta chain: nrdB.
6) dCDP <=> dCTP. ATP + dCDP <=> ADP + dCTP (R02326, EC 2.7.4.6). Catalysed by nucleoside-diphosphate kinase: GFC28_144.
7) New starting compound: UDP => dUDP. dUDP + Thioredoxin disulfide + H2O <=> Thioredoxin + UDP (R02018, EC 1.17.4.1). Catalysed by ribonucleoside-diphosphate reductase alpha chain: GFC28_1947, GFC28_3752; ribonucleoside-diphosphate reductase beta chain: nrdB.
8) dUDP <=> dUTP. ATP + dUDP <=> ADP + dUTP (R02331, EC 2.7.4.6). Catalysed by nucleoside-diphosphate kinase: GFC28_144.

## De novo pyrimidine biosynthesis, glutamine (+ PRPP) => UMP (module M00051, partly present)
1) L-Glutamine => Carbamoyl phosphate. 2 ATP + L-Glutamine + HCO3- + H2O <=> 2 ADP + Orthophosphate + L-Glutamate + Carbamoyl phosphate (R00575, EC 6.3.5.5). Catalysed by carbamoyl-phosphate synthase large subunit: carB (GFC28_1299), carB (GFC28_1818); carbamoyl-phosphate synthase small subunit: carA (GFC28_1300), carA (GFC28_1819).
2) Carbamoyl phosphate => N-Carbamoyl-L-aspartate. Carbamoyl phosphate + L-Aspartate <=> Orthophosphate + N-Carbamoyl-L-aspartate (R01397, EC 2.1.3.2). Catalysed by aspartate carbamoyltransferase catalytic subunit: pyrB (GFC28_1302).
3) N-Carbamoyl-L-aspartate <=> (S)-Dihydroorotate. (S)-Dihydroorotate + H2O <=> N-Carbamoyl-L-aspartate (R01993, EC 3.5.2.3). Catalysed by dihydroorotase: pyrC (GFC28_1301).
4) (S)-Dihydroorotate <=> Orotate. (S)-Dihydroorotate + NAD+ <=> Orotate + H+ + NADH (R01869, EC 1.3.1.14). Catalysed by dihydroorotate dehydrogenase electron transfer subunit: GFC28_1298; dihydroorotate dehydrogenase (NAD+) catalytic subunit: GFC28_1297.
5) Orotate + 5-Phospho-alpha-D-ribose 1-diphosphate <=> Orotidine 5'-phosphate. Orotidine 5'-phosphate + Diphosphate <=> Orotate + 5-Phospho-alpha-D-ribose 1-diphosphate (R01870, EC 2.4.2.10). Catalysed by orotate phosphoribosyltransferase: pyrE (GFC28_1295).
6) Orotidine 5'-phosphate => UMP. Orotidine 5'-phosphate <=> UMP + CO2 (R00965, EC 4.1.1.23). Catalysed by orotidine-5'-phosphate decarboxylase: pyrF (GFC28_1296).

## Pyrimidine deoxyribonucleotide biosynthesis, UDP => dTTP (module M00938, partly present)
1) UDP => dUDP. Reaction R02018 (GFC28_1947, GFC28_3752, nrdB), as in step 7 of module M00053.
2) dUDP <=> dUTP. Reaction R02331 (GFC28_144), as in step 8 of module M00053.
3) dUTP => dUMP. Reaction R02100. No gene is listed for this step.
4) dUMP => dTMP. dUMP + 5,10-Methylenetetrahydrofolate <=> Dihydrofolate + dTMP (R02101, EC 2.1.1.45). Catalysed by thymidylate synthase: thyA (GFC28_852).
5) dTMP => dTDP. ATP + dTMP <=> ADP + dTDP (R02094, EC 2.7.4.9). Catalysed by dTMP kinase: tmk (GFC28_2651).
6) dTDP <=> dTTP. ATP + dTDP <=> ADP + dTTP (R02093, EC 2.7.4.6). Catalysed by nucleoside-diphosphate kinase: GFC28_144.

## Further reactions
* Uracil => UMP. UMP + Diphosphate <=> Uracil + 5-Phospho-alpha-D-ribose 1-diphosphate (R00966, EC 2.4.2.9). Catalysed by uracil phosphoribosyltransferase: upp (GFC28_2816); pyrimidine operon attenuation protein / uracil phosphoribosyltransferase: pyrR (GFC28_1304).
* Uridine => UMP. ATP + Uridine <=> ADP + UMP (R00964, EC 2.7.1.48). Catalysed by uridine kinase: udk (GFC28_3604).
* Uracil <=> Pseudouridine 5'-phosphate. Uracil + D-Ribose 5-phosphate <=> Pseudouridine 5'-phosphate + H2O (R01055, EC 4.2.1.70). Catalysed by pseudouridylate synthase: GFC28_386.
* Uridine => UMP. UTP + Uridine <=> UDP + UMP (R00967). Catalysed by uridine kinase: udk.
* Uridine => UMP. GTP + Uridine <=> GDP + UMP (R00968, EC 2.7.1.48). Catalysed by uridine kinase: udk.
* Uridine => UMP. ITP + Uridine <=> IDP + UMP (R00970). Catalysed by uridine kinase: udk.
* Uridine <=> Uracil. Uridine + Orthophosphate <=> Uracil + alpha-D-Ribose 1-phosphate (R01876, EC 2.4.2.2). Catalysed by pyrimidine-nucleoside phosphorylase: pdp (GFC28_44).
* Uridine => UMP. dGTP + Uridine <=> dGDP + UMP (R01880). Catalysed by uridine kinase: udk.
* Uridine => UMP. dTTP + Uridine <=> dTDP + UMP (R02097). Catalysed by uridine kinase: udk.
* Uridine => UMP. dCTP + Uridine <=> dCDP + UMP (R02327). Catalysed by uridine kinase: udk.
* Uridine => UMP. dUTP + Uridine <=> dUDP + UMP (R02332). Catalysed by uridine kinase: udk.
* dUMP => dUDP. ATP + dUMP <=> ADP + dUDP (R02098, EC 2.7.4.9). Catalysed by dTMP kinase: tmk.
* Deoxyuridine => dUMP. ATP + Deoxyuridine <=> ADP + dUMP (R02099, EC 2.7.1.21). Catalysed by thymidine kinase: GFC28_2799.
* Deoxyuridine <=> Uracil. Deoxyuridine + Orthophosphate <=> Uracil + 2-Deoxy-D-ribose 1-phosphate (R02484, EC 2.4.2.2). Catalysed by pyrimidine-nucleoside phosphorylase: pdp.
* Thymidine => dTMP. ATP + Thymidine <=> ADP + dTMP (R01567, EC 2.7.1.21). Catalysed by thymidine kinase: GFC28_2799.
* Thymidine <=> Thymine + 2-Deoxy-D-ribose 1-phosphate. Thymidine + Orthophosphate <=> Thymine + 2-Deoxy-D-ribose 1-phosphate (R01570, EC 2.4.2.2). Catalysed by pyrimidine-nucleoside phosphorylase: pdp.
* dTTP => dTMP. dTTP + H2O <=> dTMP + Diphosphate (R11323, EC 3.6.1.-). Catalysed by nucleoside triphosphate pyrophosphatase: maf (GFC28_3528).
* UTP => UMP. UTP + H2O <=> UMP + Diphosphate (R00662, EC 3.6.1.-). Catalysed by nucleoside triphosphate pyrophosphatase: maf.
* CTP => CMP. CTP + H2O <=> CMP + Diphosphate (R00515, EC 3.6.1.-). Catalysed by nucleoside triphosphate pyrophosphatase: maf.
* Cytosine <=> Cytidine. Cytidine + Orthophosphate <=> Cytosine + alpha-D-Ribose 1-phosphate (R02296, EC 2.4.2.2). Catalysed by pyrimidine-nucleoside phosphorylase: pdp.
* Cytidine => CMP. ATP + Cytidine <=> ADP + CMP (R00513, EC 2.7.1.48). Catalysed by uridine kinase: udk.
* Cytidine => CMP. UTP + Cytidine <=> UDP + CMP (R00516). Catalysed by uridine kinase: udk.
* CMP <=> CDP. ATP + CMP <=> ADP + CDP (R00512, EC 2.7.4.25). Catalysed by CMP/dCMP kinase: cmk (GFC28_126).
* dCMP => dUMP. dCMP + H2O <=> dUMP + Ammonia (R01663, EC 3.5.4.12). Catalysed by dCMP deaminase: GFC28_3649.
* Deoxycytidine => dCMP. ATP + Deoxycytidine <=> ADP + dCMP (R01666, EC 2.7.1.74). Catalysed by deoxyadenosine/deoxycytidine kinase: GFC28_2670.
* dCMP <=> dCDP. ATP + dCMP <=> ADP + dCDP (R01665, EC 2.7.4.25). Catalysed by CMP/dCMP kinase: cmk.
* 2'-Deoxy-5-hydroxymethylcytidine-5'-diphosphate => 2'-Deoxy-5-hydroxymethylcytidine-5'-triphosphate. 2'-Deoxy-5-hydroxymethylcytidine-5'-diphosphate + ATP <=> 2'-Deoxy-5-hydroxymethylcytidine-5'-triphosphate + ADP (R00139, EC 2.7.4.6). Catalysed by nucleoside-diphosphate kinase: GFC28_144.
* Deoxycytidine => Deoxyuridine. Deoxycytidine + H2O <=> Deoxyuridine + Ammonia (R02485, EC 3.5.4.5). Catalysed by cytidine deaminase: cdd (GFC28_3675).
* Cytidine => CMP. GTP + Cytidine <=> GDP + CMP (R00517, EC 2.7.1.48). Catalysed by uridine kinase: udk.
* Cytidine => CMP. dATP + Cytidine <=> dADP + CMP (R01548). Catalysed by uridine kinase: udk.
* Cytidine => Uridine. Cytidine + H2O <=> Uridine + Ammonia (R01878, EC 3.5.4.5). Catalysed by cytidine deaminase: cdd.
* Cytidine => CMP. dGTP + Cytidine <=> dGDP + CMP (R02091). Catalysed by uridine kinase: udk.
* Cytidine => CMP. dCTP + Cytidine <=> dCDP + CMP (R02371). Catalysed by uridine kinase: udk.
* Cytidine => CMP. dUTP + Cytidine <=> dUDP + CMP (R02372). Catalysed by uridine kinase: udk.
* 2',3'-Cyclic UMP => 3'-UMP. 2',3'-Cyclic UMP + H2O <=> 3'-UMP (R03538, EC 3.1.4.16). Catalysed by 2',3'-cyclic-nucleotide 2'-phosphodiesterase: GFC28_1157.
* 2',3'-Cyclic CMP => 3'-CMP. 2',3'-Cyclic CMP + H2O <=> 3'-CMP (R03929, EC 3.1.4.16). Catalysed by 2',3'-cyclic-nucleotide 2'-phosphodiesterase: GFC28_1157.

## Modules complete in this genome
* Pyrimidine degradation, uracil => beta-alanine, thymine => 3-aminoisobutanoate (M00046)
* Pyrimidine ribonucleotide biosynthesis, UMP => UDP/UTP,CDP/CTP (M00052)
* Deoxyribonucleotide biosynthesis, ADP/GDP/CDP/UDP => dATP/dGTP/dCTP/dUTP (M00053)
